One subsystem of Lactobacillus acidophilus strain MN-BM-F01 (Tjmoutinho/Lactobacillus), a genome-scale metabolic model of Lactobacillus acidophilus: 6 reactions and 7 genes.
The model file names no subsystems; reactions are grouped by the subsystem or pathway that their identifiers have in BiGG, VMH, KEGG or MetaCyc, so a group may be only a fragment of its pathway.

1. beta-Alanyl-N(pai)-methyl-L-histidine hydrolase, EC 3.4.13.20, 3.4.13.5
   H2O + Anserine <-> beta-Alanine + 1-Methylhistidine  (cytosol)
   Genes: 1579__SBML_DOT!SBML_DOT__peg_._1514 or 1579__SBML_DOT!SBML_DOT__peg_._1616

2. N-Formyl-L-aspartate amidohydrolase, EC 3.5.1.15, 3.5.1.8
   H2O + N-Formyl-L-aspartate <-> L-Aspartate + Formate  (cytosol)
   Genes: 1579__SBML_DOT!SBML_DOT__peg_._296

3. N-Formimino-L-glutamate formiminohydrolase, EC 3.5.3.8
   L-Glutamate + Formamide -> H2O + N-Formimino-L-glutamate  (cytosol)
   Genes: 1579__SBML_DOT!SBML_DOT__peg_._1370

4. 5-Formiminotetrahydrofolate:L-glutamate N-formiminotransferase, EC 2.1.2.5
   L-Glutamate + 5-Formiminotetrahydrofolate <-> Tetrahydrofolate + N-Formimino-L-glutamate  (cytosol)
   Genes: 1579__SBML_DOT!SBML_DOT__peg_._1345

5. L-histidine carboxy-lyase (histamine-forming), EC 4.1.1.22, 4.1.1.28
   H+ + L-Histidine <-> CO2 + Histamine  (cytosol)
   Genes: 1579__SBML_DOT!SBML_DOT__peg_._460

6. D-erythro-1-(Imidazol-4-yl)glycerol 3-phosphate hydro-lyase, EC 4.2.1.19
   D-erythro-imidazol-glycerol-phosphate -> H2O + imidazole acetol-phosphate  (cytosol)
   Genes: 1579__SBML_DOT!SBML_DOT__peg_._1263

Genes: 1579__SBML_DOT!SBML_DOT__peg_._1514, 1579__SBML_DOT!SBML_DOT__peg_._1616, 1579__SBML_DOT!SBML_DOT__peg_._296, 1579__SBML_DOT!SBML_DOT__peg_._1370, 1579__SBML_DOT!SBML_DOT__peg_._460, 1579__SBML_DOT!SBML_DOT__peg_._1263, 1579__SBML_DOT!SBML_DOT__peg_._1345

Subsystem: Histidine metabolism